Transport, periplasmatic in Escherichia coli DEC1E (part 4 of 6)
Subsystem of AGORA2 Escherichia coli DEC1E, a genome-scale metabolic model of Escherichia coli DEC1E, version 2.01. It holds 1138 reactions.

567. sn-Glycerol 3-phosphate transport via ABC system, periplasmatic (GLYC3Pabcpp), EC 3.6.3.20
   ATP [cytosol] + Glycerol 3-phosphate [periplasm] + H2O [cytosol] => ADP [cytosol] + Glycerol 3-phosphate [cytosol] + H+ [cytosol] + phosphate [cytosol]

568. glycerol-3-phosphate transport in via proton symport irreversible, periplasmatic (GLYC3Ptipp)
   Glycerol 3-phosphate [periplasm] + H+ [periplasm] => Glycerol 3-phosphate [cytosol] + H+ [cytosol]

569. glycolate diffusion extracellular to periplasm (GLYCLTtex)
   glycolate [extracellular space] <=> glycolate [periplasm]

570. glycolate transport via proton symport, reversible, periplasmatic (GLYCLTt2rpp)
   glycolate [periplasm] + H+ [periplasm] <=> glycolate [cytosol] + H+ [cytosol]

571. Gly-Cys diffusion extracellular to periplasm (GLYCYStex)
   Gly-Cys [extracellular space] <=> Gly-Cys [periplasm]

572. Gly-Cys ABC transporter, periplasmatic (GLYCYSabcpp)
   ATP [cytosol] + Gly-Cys [periplasm] + H2O [cytosol] => ADP [cytosol] + Gly-Cys [cytosol] + H+ [cytosol] + phosphate [cytosol]

573. Glycerol diffusion extracellular to periplasm (GLYCtex)
   Glycerol [extracellular space] <=> Glycerol [periplasm]

574. Glycerol Transport via Channel, periplasmatic (GLYCtpp)
   Glycerol [cytosol] <=> Glycerol [periplasm]

575. Glycyl-L-glutamine diffusion extracellular to periplasm (GLYGLNtex)
   Glycyl-L-glutamine [extracellular space] <=> Glycyl-L-glutamine [periplasm]

576. Glycyl-L-glutamine transport via ABC system, periplasmatic (GLYGLNabcpp)
   ATP [cytosol] + Glycyl-L-glutamine [periplasm] + H2O [cytosol] => ADP [cytosol] + Glycyl-L-glutamine [cytosol] + H+ [cytosol] + phosphate [cytosol]

577. Glycyl-L-glutamate diffusion extracellular to periplasm (GLYGLUtex)
   Glycyl-L-glutamate [extracellular space] <=> Glycyl-L-glutamate [periplasm]

578. Glycyl-L-glutamate transport via ABC system, periplasmatic (GLYGLUabcpp)
   ATP [cytosol] + Glycyl-L-glutamate [periplasm] + H2O [cytosol] => ADP [cytosol] + Glycyl-L-glutamate [cytosol] + H+ [cytosol] + phosphate [cytosol]

579. Glycylleucine diffusion extracellular to periplasm (GLYLEUtex)
   Glycylleucine [extracellular space] <=> Glycylleucine [periplasm]

580. Transport of Glycylleucine by the Apical Pept1 Amino Acid Transporters, periplasmatic (GLYLEUPEPT1tcpp)
   Glycylleucine [periplasm] + H+ [periplasm] => Glycylleucine [cytosol] + H+ [cytosol]

581. Glycyl-L-methionine diffusion extracellular to periplasm (GLYMETtex)
   Glycyl-L-methionine [extracellular space] <=> Glycyl-L-methionine [periplasm]

582. Glycyl-L-methionine transport via ABC system, periplasmatic (GLYMETabcpp)
   ATP [cytosol] + Glycyl-L-methionine [periplasm] + H2O [cytosol] => ADP [cytosol] + Glycyl-L-methionine [cytosol] + H+ [cytosol] + phosphate [cytosol]

583. Glycylphenylalanine diffusion extracellular to periplasm (GLYPHEtex)
   Glycylphenylalanine [extracellular space] <=> Glycylphenylalanine [periplasm]

584. Glycyl-L-phenylalanine transport via ABC system, periplasmatic (GLYPHEabcpp)
   ATP [cytosol] + Glycylphenylalanine [periplasm] + H2O [cytosol] => ADP [cytosol] + Glycylphenylalanine [cytosol] + H+ [cytosol] + phosphate [cytosol]

585. Glycylproline diffusion extracellular to periplasm (GLYPROtex)
   Glycylproline [extracellular space] <=> Glycylproline [periplasm]

586. Glycyl-L-proline transport via ABC system, periplasmatic (GLYPROabcpp)
   ATP [cytosol] + Glycylproline [periplasm] + H2O [cytosol] => ADP [cytosol] + Glycylproline [cytosol] + H+ [cytosol] + phosphate [cytosol]

587. Glycyl-L-tyrosine diffusion extracellular to periplasm (GLYTYRtex)
   Glycyl-L-tyrosine [extracellular space] <=> Glycyl-L-tyrosine [periplasm]

588. Glycyl-L-tyrosine transport via ABC system, periplasmatic (GLYTYRabcpp)
   ATP [cytosol] + Glycyl-L-tyrosine [periplasm] + H2O [cytosol] => ADP [cytosol] + Glycyl-L-tyrosine [cytosol] + H+ [cytosol] + phosphate [cytosol]

589. Glycine diffusion extracellular to periplasm (GLYtex)
   Glycine [extracellular space] <=> Glycine [periplasm]

590. Glycine Reversible Transport via Proton Symport, periplasmatic (GLYt2rpp)
   Glycine [periplasm] + H+ [periplasm] <=> Glycine [cytosol] + H+ [cytosol]

591. Gemfibrozil 1-O-Beta-Glucuronide diffusion extracellular to periplasm (GMFL_GLCtex)
   Gemfibrozil 1-O-Beta-Glucuronide [extracellular space] <=> Gemfibrozil 1-O-Beta-Glucuronide [periplasm]

592. Glucuronate transport in via proton symport Gemfibrozil 1-O-Beta-Glucuronide, periplasmatic (GMFL_GLCt2pp)
   Gemfibrozil 1-O-Beta-Glucuronide [periplasm] + H+ [periplasm] => Gemfibrozil 1-O-Beta-Glucuronide [cytosol] + H+ [cytosol]

593. M3 Glucuronide diffusion extracellular to periplasm (GMFL_MIII_GLCtex)
   M3 Glucuronide [extracellular space] <=> M3 Glucuronide [periplasm]

594. Glucuronate transport in via proton symport M3 Glucuronide, periplasmatic (GMFL_MIII_GLCt2pp)
   M3 Glucuronide [periplasm] + H+ [periplasm] => M3 Glucuronide [cytosol] + H+ [cytosol]

595. beta-glucuronidase reaction product export Gemfibrozil M3 (Benzoic Acid Metabolite), periplasmatic (GMFL_MIIItepp)
   Gemfibrozil M3 (Benzoic Acid Metabolite) [cytosol] => Gemfibrozil M3 (Benzoic Acid Metabolite) [periplasm]

596. Gemfibrozil M3 (Benzoic Acid Metabolite) diffusion extracellular to periplasm (GMFL_MIIItex)
   Gemfibrozil M3 (Benzoic Acid Metabolite) [extracellular space] <=> Gemfibrozil M3 (Benzoic Acid Metabolite) [periplasm]

597. M2 Glucuronide diffusion extracellular to periplasm (GMFL_MII_GLCtex)
   M2 Glucuronide [extracellular space] <=> M2 Glucuronide [periplasm]

598. Glucuronate transport in via proton symport M2 Glucuronide, periplasmatic (GMFL_MII_GLCt2pp)
   M2 Glucuronide [periplasm] + H+ [periplasm] => M2 Glucuronide [cytosol] + H+ [cytosol]

599. beta-glucuronidase reaction product export Gemfibrozil M2 (Benzyl Alcohol Metabolite), periplasmatic (GMFL_MIItepp)
   Gemfibrozil M2 (Benzyl Alcohol Metabolite) [cytosol] => Gemfibrozil M2 (Benzyl Alcohol Metabolite) [periplasm]

600. Gemfibrozil M2 (Benzyl Alcohol Metabolite) diffusion extracellular to periplasm (GMFL_MIItex)
   Gemfibrozil M2 (Benzyl Alcohol Metabolite) [extracellular space] <=> Gemfibrozil M2 (Benzyl Alcohol Metabolite) [periplasm]

601. M1 Glucuronide diffusion extracellular to periplasm (GMFL_MI_GLCtex)
   M1 Glucuronide [extracellular space] <=> M1 Glucuronide [periplasm]

602. Glucuronate transport in via proton symport M1 Glucuronide, periplasmatic (GMFL_MI_GLCt2pp)
   M1 Glucuronide [periplasm] + H+ [periplasm] => M1 Glucuronide [cytosol] + H+ [cytosol]

603. beta-glucuronidase reaction product export Gemfibrozil M1 (4-Ring Hydroxylated Metabolite), periplasmatic (GMFL_MItepp)
   Gemfibrozil M1 (4-Ring Hydroxylated Metabolite) [cytosol] => Gemfibrozil M1 (4-Ring Hydroxylated Metabolite) [periplasm]

604. Gemfibrozil M1 (4-Ring Hydroxylated Metabolite) diffusion extracellular to periplasm (GMFL_MItex)
   Gemfibrozil M1 (4-Ring Hydroxylated Metabolite) [extracellular space] <=> Gemfibrozil M1 (4-Ring Hydroxylated Metabolite) [periplasm]

605. beta-glucuronidase reaction product export Gemfibrozil, periplasmatic (GMFLtepp)
   Gemfibrozil [cytosol] => Gemfibrozil [periplasm]

606. Gemfibrozil diffusion extracellular to periplasm (GMFLtex)
   Gemfibrozil [extracellular space] <=> Gemfibrozil [periplasm]

607. Guanosine diffusion extracellular to periplasm (GSNtex)
   Guanosine [extracellular space] <=> Guanosine [periplasm]

608. Guanosine Transport in via Proton Symport Reversible, periplasmatic (GSNt2rpp)
   Guanosine [periplasm] + H+ [periplasm] <=> Guanosine [cytosol] + H+ [cytosol]

609. glucuronide-thiomethyl-acetaminophen conjugate diffusion extracellular to periplasm (GTACMPtex)
   glucuronide-thiomethyl-acetaminophen conjugate [extracellular space] <=> glucuronide-thiomethyl-acetaminophen conjugate [periplasm]

610. Glucuronate transport in via proton symport glucuronide-thiomethyl-acetaminophen conjugate, periplasmatic (GTACMPt2pp)
   glucuronide-thiomethyl-acetaminophen conjugate [periplasm] + H+ [periplasm] => glucuronide-thiomethyl-acetaminophen conjugate [cytosol] + H+ [cytosol]

611. Water diffusion extracellular to periplasm (H2Otex)
   H2O [extracellular space] <=> H2O [periplasm]

612. H2O Transport via Diffusion, periplasmatic (H2Otpp)
   H2O [periplasm] <=> H2O [cytosol]

613. hydrogen transport, periplasmatic (H2tdpp)
   Hydrogen [cytosol] <=> Hydrogen [periplasm]

614. Hydrogen diffusion extracellular to periplasm (H2tex)
   Hydrogen [extracellular space] <=> Hydrogen [periplasm]

615. Hexadecanoate (n-C16:0) diffusion extracellular to periplasm (HDCAtex)
   Hexadecanoate (n-C16:0) [extracellular space] <=> Hexadecanoate (n-C16:0) [periplasm]

616. Hexadecanoate transport via proton symport, periplasmatic (HDCAt2pp)
   H+ [periplasm] + Hexadecanoate (n-C16:0) [periplasm] => H+ [cytosol] + Hexadecanoate (n-C16:0) [cytosol]

617. hexanesulfonate diffusion extracellular to periplasm (HEXStex)
   hexanesulfonate [extracellular space] <=> hexanesulfonate [periplasm]

618. hexanesulfonate transport via ABC system, periplasmatic (HEXSabcpp)
   ATP [cytosol] + H2O [cytosol] + hexanesulfonate [periplasm] => ADP [cytosol] + H+ [cytosol] + hexanesulfonate [cytosol] + phosphate [cytosol]

619. Mercury (Hg+2) ABC transporter, periplasmatic (HG2abcpp)
   ATP [cytosol] + H2O [cytosol] + Hg2+ [cytosol] => ADP [cytosol] + H+ [cytosol] + Hg2+ [periplasm] + phosphate [cytosol]

620. Hg2+ diffusion extracellular to periplasm (HG2tex)
   Hg2+ [extracellular space] <=> Hg2+ [periplasm]

621. L-histidine diffusion extracellular to periplasm (HIS_Ltex)
   L-histidine [extracellular space] <=> L-histidine [periplasm]

622. Transport of L-Histidine by Y+ Transporter, periplasmatic (HISCAT1pp)
   L-histidine [cytosol] <=> L-histidine [periplasm]

623. L-histidine transport via ABC system, periplasmatic (HISabcpp), EC 3.6.3.21
   ATP [cytosol] + H2O [cytosol] + L-histidine [periplasm] => ADP [cytosol] + H+ [cytosol] + L-histidine [cytosol] + phosphate [cytosol]

624. L histidine transport in via proton symport, periplasmatic (HISt2pp)
   H+ [periplasm] + L-histidine [periplasm] => H+ [cytosol] + L-histidine [cytosol]

625. Hesperetin 3,7-Diglucuronide diffusion extracellular to periplasm (HST_37_DIGLCtex)
   Hesperetin 3,7-Diglucuronide [extracellular space] <=> Hesperetin 3,7-Diglucuronide [periplasm]

626. Glucuronate transport in via proton symport Hesperetin 3 7-Diglucuronide, periplasmatic (HST_37_DIGLCt2pp)
   H+ [periplasm] + Hesperetin 3,7-Diglucuronide [periplasm] => H+ [cytosol] + Hesperetin 3,7-Diglucuronide [cytosol]

627. Hesperetin 3-O-Glucuronide 7-Sulfate diffusion extracellular to periplasm (HST_3GLC_7Stex)
   Hesperetin 3-O-Glucuronide 7-Sulfate [extracellular space] <=> Hesperetin 3-O-Glucuronide 7-Sulfate [periplasm]

628. Glucuronate transport in via proton symport Hesperetin 3-O-Glucuronide 7-Sulfate, periplasmatic (HST_3GLC_7St2pp)
   H+ [periplasm] + Hesperetin 3-O-Glucuronide 7-Sulfate [periplasm] => H+ [cytosol] + Hesperetin 3-O-Glucuronide 7-Sulfate [cytosol]

629. Hesperetin 3-O-Glucuronide (Aglycone Of Hesperidin) diffusion extracellular to periplasm (HST_3_GLCtex)
   Hesperetin 3-O-Glucuronide (Aglycone Of Hesperidin) [extracellular space] <=> Hesperetin 3-O-Glucuronide (Aglycone Of Hesperidin) [periplasm]

630. Glucuronate transport in via proton symport Hesperetin 3-O-Glucuronide (Aglycone Of Hesperidin), periplasmatic (HST_3_GLCt2pp)
   H+ [periplasm] + Hesperetin 3-O-Glucuronide (Aglycone Of Hesperidin) [periplasm] => H+ [cytosol] + Hesperetin 3-O-Glucuronide (Aglycone Of Hesperidin) [cytosol]

631. beta-glucuronidase reaction product export Hesperetin 3-O-Glucuronide (Aglycone Of Hesperidin), periplasmatic (HST_3_GLCtepp)
   Hesperetin 3-O-Glucuronide (Aglycone Of Hesperidin) [cytosol] => Hesperetin 3-O-Glucuronide (Aglycone Of Hesperidin) [periplasm]

632. beta-glucuronidase reaction product export Hesperetin 3-O-Sulfate, periplasmatic (HST_3_Stepp)
   Hesperetin 3-O-Sulfate [cytosol] => Hesperetin 3-O-Sulfate [periplasm]

633. Hesperetin 3-O-Sulfate diffusion extracellular to periplasm (HST_3_Stex)
   Hesperetin 3-O-Sulfate [extracellular space] <=> Hesperetin 3-O-Sulfate [periplasm]

634. Hesperetin 7-O-Glucuronide 3-Sulfate diffusion extracellular to periplasm (HST_7GLC_3Stex)
   Hesperetin 7-O-Glucuronide 3-Sulfate [extracellular space] <=> Hesperetin 7-O-Glucuronide 3-Sulfate [periplasm]

635. Glucuronate transport in via proton symport Hesperetin 7-O-Glucuronide 3-Sulfate, periplasmatic (HST_7GLC_3St2pp)
   H+ [periplasm] + Hesperetin 7-O-Glucuronide 3-Sulfate [periplasm] => H+ [cytosol] + Hesperetin 7-O-Glucuronide 3-Sulfate [cytosol]

636. Hesperetin 7-O-Glucuronide (Aglycone Of Hesperidin) diffusion extracellular to periplasm (HST_7_GLCtex)
   Hesperetin 7-O-Glucuronide (Aglycone Of Hesperidin) [extracellular space] <=> Hesperetin 7-O-Glucuronide (Aglycone Of Hesperidin) [periplasm]

637. Glucuronate transport in via proton symport Hesperetin 7-O-Glucuronide (Aglycone Of Hesperidin), periplasmatic (HST_7_GLCt2pp)
   H+ [periplasm] + Hesperetin 7-O-Glucuronide (Aglycone Of Hesperidin) [periplasm] => H+ [cytosol] + Hesperetin 7-O-Glucuronide (Aglycone Of Hesperidin) [cytosol]

638. beta-glucuronidase reaction product export Hesperetin 7-O-Glucuronide (Aglycone Of Hesperidin), periplasmatic (HST_7_GLCtepp)
   Hesperetin 7-O-Glucuronide (Aglycone Of Hesperidin) [cytosol] => Hesperetin 7-O-Glucuronide (Aglycone Of Hesperidin) [periplasm]

639. beta-glucuronidase reaction product export Hesperetin 7-O-Sulfate, periplasmatic (HST_7_Stepp)
   Hesperetin 7-O-Sulfate [cytosol] => Hesperetin 7-O-Sulfate [periplasm]

640. Hesperetin 7-O-Sulfate diffusion extracellular to periplasm (HST_7_Stex)
   Hesperetin 7-O-Sulfate [extracellular space] <=> Hesperetin 7-O-Sulfate [periplasm]

641. beta-glucuronidase reaction product export Hesperetin, periplasmatic (HSTtepp)
   Hesperetin [cytosol] => Hesperetin [periplasm]

642. Hesperetin diffusion extracellular to periplasm (HSTtex)
   Hesperetin [extracellular space] <=> Hesperetin [periplasm]

643. Hypoxanthine diffusion extracellular to periplasm (HXANtex)
   Hypoxanthine [extracellular space] <=> Hypoxanthine [periplasm]

644. Hypoxanthine transport irreversible, periplasmatic (HYXNtipp)
   Hypoxanthine [periplasm] => Hypoxanthine [cytosol]

645. proton diffusion extracellular to periplasm (Htex)
   H+ [extracellular space] <=> H+ [periplasm]

646. ibuprofen acyl glucuronide diffusion extracellular to periplasm (IBUPGLUCtex)
   ibuprofen acyl glucuronide [extracellular space] <=> ibuprofen acyl glucuronide [periplasm]

647. Glucuronate transport in via proton symport ibuprofen acyl glucuronide, periplasmatic (IBUPGLUCt2pp)
   H+ [periplasm] + ibuprofen acyl glucuronide [periplasm] => H+ [cytosol] + ibuprofen acyl glucuronide [cytosol]

648. beta-glucuronidase reaction product export ibuprofen-S, periplasmatic (IBUP_Stepp)
   ibuprofen-S [cytosol] => ibuprofen-S [periplasm]

649. ibuprofen-S diffusion extracellular to periplasm (IBUP_Stex)
   ibuprofen-S [extracellular space] <=> ibuprofen-S [periplasm]

650. L-Idonate diffusion extracellular to periplasm (IDON_Ltex)
   L-Idonate [extracellular space] <=> L-Idonate [periplasm]

651. L-idonate transport via proton symport, reversible, periplasmatic (IDONt2rpp), EC 3.6.3
   H+ [periplasm] + L-Idonate [periplasm] <=> H+ [cytosol] + L-Idonate [cytosol]

652. L-isoleucine diffusion extracellular to periplasm (ILE_Ltex)
   L-isoleucine [extracellular space] <=> L-isoleucine [periplasm]

653. L-isoleucine transport via ABC system, periplasmatic (ILEabcpp)
   ATP [cytosol] + H2O [cytosol] + L-isoleucine [periplasm] => ADP [cytosol] + H+ [cytosol] + L-isoleucine [cytosol] + phosphate [cytosol]

654. L-isoleucine reversible transport via proton symport, periplasmatic (ILEt2rpp)
   H+ [periplasm] + L-isoleucine [periplasm] <=> H+ [cytosol] + L-isoleucine [cytosol]

655. Indomethacin Glucuronide diffusion extracellular to periplasm (IMN_GLCtex)
   Indomethacin Glucuronide [extracellular space] <=> Indomethacin Glucuronide [periplasm]

656. Glucuronate transport in via proton symport Indomethacin Glucuronide, periplasmatic (IMN_GLCt2pp)
   H+ [periplasm] + Indomethacin Glucuronide [periplasm] => H+ [cytosol] + Indomethacin Glucuronide [cytosol]

657. beta-glucuronidase reaction product export Indomethacin, periplasmatic (IMNtepp)
   Indomethacin [cytosol] => Indomethacin [periplasm]

658. Indomethacin diffusion extracellular to periplasm (IMNtex)
   Indomethacin [extracellular space] <=> Indomethacin [periplasm]

659. indole-3-acetate diffusion extracellular to periplasm (IND3ACtex)
   indole-3-acetate [extracellular space] <=> indole-3-acetate [periplasm]

660. Indole-3-acetate transport in via proton symport reversible, periplasmatic (IND3ACt2rpp)
   H+ [periplasm] + indole-3-acetate [periplasm] <=> H+ [cytosol] + indole-3-acetate [cytosol]

661. Indole diffusion extracellular to periplasm (INDOLEtex)
   Indole [extracellular space] <=> Indole [periplasm]

662. Indole transport via proton symport, reversible, periplasmatic (INDOLEt2rpp)
   H+ [periplasm] + Indole [periplasm] <=> H+ [cytosol] + Indole [cytosol]

663. Inosine diffusion extracellular to periplasm (INStex)
   Inosine [extracellular space] <=> Inosine [periplasm]

664. Inosine Transport in via Proton Symport, Reversible, periplasmatic (INSt2pp)
   H+ [periplasm] + Inosine [periplasm] <=> H+ [cytosol] + Inosine [cytosol]

665. Indanyl Glucuronide M1 diffusion extracellular to periplasm (INV_M1tex)
   Indanyl Glucuronide M1 [extracellular space] <=> Indanyl Glucuronide M1 [periplasm]

666. Glucuronate transport in via proton symport Indanyl Glucuronide M1, periplasmatic (INV_M1t2pp)
   H+ [periplasm] + Indanyl Glucuronide M1 [periplasm] => H+ [cytosol] + Indanyl Glucuronide M1 [cytosol]

667. beta-glucuronidase reaction product export Indinavir, periplasmatic (INVtepp)
   Indinavir [cytosol] => Indinavir [periplasm]

668. Indinavir diffusion extracellular to periplasm (INVtex)
   Indinavir [extracellular space] <=> Indinavir [periplasm]

669. Isethionic acid diffusion extracellular to periplasm (ISETACtex)
   Isethionic acid [extracellular space] <=> Isethionic acid [periplasm]

670. isethionate transport via ABC system, periplasmatic (ISETACabcpp)
   ATP [cytosol] + H2O [cytosol] + Isethionic acid [periplasm] => ADP [cytosol] + H+ [cytosol] + Isethionic acid [cytosol] + phosphate [cytosol]

671. Isoniazid diffusion extracellular to periplasm (ISNZDtex)
   Isoniazid [extracellular space] <=> Isoniazid [periplasm]

672. Isoniazid permease, periplasmatic (ISNZDppp)
   Isoniazid [periplasm] <=> Isoniazid [cytosol]

673. Isosorbide 5-Mononitrate 2-Beta-D-Glucuronide diffusion extracellular to periplasm (ISOSORBIDE_5MN_GLCtex)
   Isosorbide 5-Mononitrate 2-Beta-D-Glucuronide [extracellular space] <=> Isosorbide 5-Mononitrate 2-Beta-D-Glucuronide [periplasm]

674. Glucuronate transport in via proton symport Isosorbide 5-Mononitrate 2-Beta-D-Glucuronide, periplasmatic (ISOSORBIDE_5MN_GLCt2pp)
   H+ [periplasm] + Isosorbide 5-Mononitrate 2-Beta-D-Glucuronide [periplasm] => H+ [cytosol] + Isosorbide 5-Mononitrate 2-Beta-D-Glucuronide [cytosol]

675. beta-glucuronidase reaction product export Isosorbide 5-Mononitrate, periplasmatic (ISOSORBIDE_5MNtepp)
   Isosorbide 5-Mononitrate [cytosol] => Isosorbide 5-Mononitrate [periplasm]

676. Isosorbide 5-Mononitrate  diffusion extracellular to periplasm (ISOSORBIDE_5MNtex)
   Isosorbide 5-Mononitrate [extracellular space] <=> Isosorbide 5-Mononitrate [periplasm]

677. Ketoprofen Glucuronide diffusion extracellular to periplasm (KPROFEN_GLCtex)
   Ketoprofen Glucuronide [extracellular space] <=> Ketoprofen Glucuronide [periplasm]

678. Glucuronate transport in via proton symport Ketoprofen Glucuronide, periplasmatic (KPROFEN_GLCt2pp)
   H+ [periplasm] + Ketoprofen Glucuronide [periplasm] => H+ [cytosol] + Ketoprofen Glucuronide [cytosol]

679. beta-glucuronidase reaction product export Ketoprofen (2-(3-Benzoylphenyl)Propionic Acid), periplasmatic (KPROFENtepp)
   Ketoprofen (2-(3-Benzoylphenyl)Propionic Acid) [cytosol] => Ketoprofen (2-(3-Benzoylphenyl)Propionic Acid) [periplasm]

680. Ketoprofen (2-(3-Benzoylphenyl)Propionic Acid) diffusion extracellular to periplasm (KPROFENtex)
   Ketoprofen (2-(3-Benzoylphenyl)Propionic Acid) [extracellular space] <=> Ketoprofen (2-(3-Benzoylphenyl)Propionic Acid) [periplasm]

681. potassium diffusion extracellular to periplasm (Ktex)
   potassium [extracellular space] <=> potassium [periplasm]

682. potassium transport via uniport reversible (facilitated diffusion), periplasmatic (Kt1rpp)
   potassium [periplasm] <=> potassium [cytosol]

683. potassium proton antiporter irreversible, periplasmatic (Kt3pp)
   H+ [periplasm] + potassium [cytosol] => H+ [cytosol] + potassium [periplasm]

684. Lactulose diffusion extracellular to periplasm (LACTLtex)
   Lactulose [extracellular space] <=> Lactulose [periplasm]

685. Lactulose transport via proton symport, periplasmatic (LACTLtpp)
   H+ [periplasm] + Lactulose [periplasm] <=> H+ [cytosol] + Lactulose [cytosol]

686. D-lactate diffusion extracellular to periplasm (LAC_Dtex)
   D-lactate [extracellular space] <=> D-lactate [periplasm]

687. D-Lactate Transport via Proton Symport, periplasmatic (D_LACt2pp)
   H+ [periplasm] + D-lactate [periplasm] <=> H+ [cytosol] + D-lactate [cytosol]

688. L-lactate diffusion extracellular to periplasm (LAC_Ltex)
   L-lactate [extracellular space] <=> L-lactate [periplasm]

689. L-Lactate Reversible Transport via Proton Symport, periplasmatic (L_LACt2rpp)
   H+ [periplasm] + L-lactate [periplasm] <=> H+ [cytosol] + L-lactate [cytosol]

690. Lactose diffusion extracellular to periplasm (LCTStex)
   Lactose [extracellular space] <=> Lactose [periplasm]

691. lactose transport via ABC system (import), periplasmatic (LCTSabcpp)
   ATP [cytosol] + H2O [cytosol] + Lactose [periplasm] => ADP [cytosol] + H+ [cytosol] + Lactose [cytosol] + phosphate [cytosol]

692. Lactose transport via proton symport, periplasmatic (LCTStpp)
   H+ [periplasm] + Lactose [periplasm] <=> H+ [cytosol] + Lactose [cytosol]

693. L-cysteate(1-) diffusion extracellular to periplasm (LCYSTtex)
   L-cysteate(1-) [extracellular space] <=> L-cysteate(1-) [periplasm]

694. L-cysteate transport via ABC system, periplasmatic (LCYSTabcpp)
   L-cysteate(1-) [periplasm] + ATP [cytosol] + H2O [cytosol] => L-cysteate(1-) [cytosol] + ADP [cytosol] + H+ [cytosol] + phosphate [cytosol]

695. L-leucine diffusion extracellular to periplasm (LEU_Ltex)
   L-leucine [extracellular space] <=> L-leucine [periplasm]

696. L-leucine transport via ABC system, periplasmatic (LEUabcpp)
   ATP [cytosol] + H2O [cytosol] + L-leucine [periplasm] => ADP [cytosol] + H+ [cytosol] + L-leucine [cytosol] + phosphate [cytosol]

697. L-leucine reversible transport via proton symport, periplasmatic (LEUt2rpp)
   H+ [periplasm] + L-leucine [periplasm] <=> H+ [cytosol] + L-leucine [cytosol]

698. beta-glucuronidase reaction product export Losartan-E3174/ losartan-M6, periplasmatic (LST4EXPtepp)
   Losartan-E3174/ losartan-M6 [cytosol] => Losartan-E3174/ losartan-M6 [periplasm]

699. Losartan-E3174/ losartan-M6 diffusion extracellular to periplasm (LST4EXPtex)
   Losartan-E3174/ losartan-M6 [extracellular space] <=> Losartan-E3174/ losartan-M6 [periplasm]

700. Losartan-N1-glucuronide diffusion extracellular to periplasm (LSTN1GLUCtex)
   Losartan-N1-glucuronide [extracellular space] <=> Losartan-N1-glucuronide [periplasm]

701. Glucuronate transport in via proton symport Losartan-N1-glucuronide, periplasmatic (LSTN1GLUCt2pp)
   H+ [periplasm] + Losartan-N1-glucuronide [periplasm] => H+ [cytosol] + Losartan-N1-glucuronide [cytosol]

702. Losartan-M4 (glucuronide derivative) diffusion extracellular to periplasm (LSTNM4tex)
   Losartan-M4 (glucuronide derivative) [extracellular space] <=> Losartan-M4 (glucuronide derivative) [periplasm]

703. Glucuronate transport in via proton symport Losartan-M4 (glucuronide derivative), periplasmatic (LSTNM4t2pp)
   H+ [periplasm] + Losartan-M4 (glucuronide derivative) [periplasm] => H+ [cytosol] + Losartan-M4 (glucuronide derivative) [cytosol]

704. Losartan-N2-glucuronide / Losartan-M7 diffusion extracellular to periplasm (LSTNM7tex)
   Losartan-N2-glucuronide / Losartan-M7 [extracellular space] <=> Losartan-N2-glucuronide / Losartan-M7 [periplasm]

705. Glucuronate transport in via proton symport Losartan-N2-glucuronide / Losartan-M7, periplasmatic (LSTNM7t2pp)
   H+ [periplasm] + Losartan-N2-glucuronide / Losartan-M7 [periplasm] => H+ [cytosol] + Losartan-N2-glucuronide / Losartan-M7 [cytosol]

706. beta-glucuronidase reaction product export Losartan, periplasmatic (LSTNtepp)
   Losartan [cytosol] => Losartan [periplasm]

707. Losartan diffusion extracellular to periplasm (LSTNtex)
   Losartan [extracellular space] <=> Losartan [periplasm]

708. L-lysine diffusion extracellular to periplasm (LYS_Ltex)
   L-lysine [extracellular space] <=> L-lysine [periplasm]

709. Glycodeoxycholic Acid diffusion extracellular to periplasm (M01989tex)
   Glycodeoxycholic Acid [extracellular space] <=> Glycodeoxycholic Acid [periplasm]

710. Maltohexaose diffusion extracellular to periplasm (MALTHXtex)
   Maltohexaose [extracellular space] <=> Maltohexaose [periplasm]

711. maltohexaose transport via ABC system, periplasmatic (MALTHXabcpp)
   ATP [cytosol] + H2O [cytosol] + Maltohexaose [periplasm] => ADP [cytosol] + H+ [cytosol] + Maltohexaose [cytosol] + phosphate [cytosol]

712. maltotriose diffusion extracellular to periplasm (MALTTRtex)
   maltotriose [extracellular space] <=> maltotriose [periplasm]

713. Maltotriose transport via ABC system, periplasmatic (MALTTRabcpp), EC 3.6.3
   ATP [cytosol] + H2O [cytosol] + maltotriose [periplasm] => ADP [cytosol] + H+ [cytosol] + maltotriose [cytosol] + phosphate [cytosol]

714. Maltose diffusion extracellular to periplasm (MALTtex)
   Maltose [extracellular space] <=> Maltose [periplasm]

715. maltose transport via ABC system, periplasmatic (MALTabcpp), EC 3.6.3.19
   ATP [cytosol] + H2O [cytosol] + Maltose [periplasm] => ADP [cytosol] + H+ [cytosol] + Maltose [cytosol] + phosphate [cytosol]

716. maltose transport via PEP:Pyr PTS, periplasmatic (MALTptspp)
   Maltose [periplasm] + Phosphoenolpyruvate [cytosol] => Maltose 6-phosphate [cytosol] + Pyruvate [cytosol]

717. (S)-malate(2-) diffusion extracellular to periplasm (MAL_Ltex)
   L-malate [extracellular space] <=> L-malate [periplasm]

718. Malate transport via proton symport (2 H), periplasmatic (MALt2_2pp)
   2 H+ [periplasm] + L-malate [periplasm] => 2 H+ [cytosol] + L-malate [cytosol]

719. L-malate reversible transport via proton symport, periplasmatic (MALt2rpp)
   H+ [periplasm] + L-malate [periplasm] <=> H+ [cytosol] + L-malate [cytosol]

720. D-Mannose 6-phosphate diffusion extracellular to periplasm (MAN6Ptex)
   D-Mannose 6-phosphate [extracellular space] <=> D-Mannose 6-phosphate [periplasm]

721. Mannose-6-phosphate transport via phosphate antiport, periplasmatic (MAN6Pt6_2pp)
   D-Mannose 6-phosphate [periplasm] + 2 phosphate [cytosol] => D-Mannose 6-phosphate [cytosol] + 2 phosphate [periplasm]

722. mannotriose (beta-1,4) diffusion extracellular to periplasm (MANTRtex)
   mannotriose (beta-1,4) [extracellular space] <=> mannotriose (beta-1,4) [periplasm]

723. mannotriose transport via ABC transporter, periplasmatic (MANTRabcpp)
   ATP [cytosol] + H2O [cytosol] + mannotriose (beta-1,4) [periplasm] => ADP [cytosol] + H+ [cytosol] + mannotriose (beta-1,4) [cytosol] + phosphate [cytosol]

724. D-Mannose diffusion extracellular to periplasm (MANtex)
   D-Mannose [extracellular space] <=> D-Mannose [periplasm]

725. mannose transport via ABC transporter, periplasmatic (MANabcpp)
   ATP [cytosol] + H2O [cytosol] + D-Mannose [periplasm] => ADP [cytosol] + H+ [cytosol] + D-Mannose [cytosol] + phosphate [cytosol]

726. D-mannose transport via PEP:Pyr PTS, periplasmatic (MANptspp)
   D-Mannose [periplasm] + Phosphoenolpyruvate [cytosol] => D-Mannose 6-phosphate [cytosol] + Pyruvate [cytosol]

727. Midazolam-Glucuronide diffusion extracellular to periplasm (MDZGLCtex)
   Midazolam-Glucuronide [extracellular space] <=> Midazolam-Glucuronide [periplasm]

728. Glucuronate transport in via proton symport Midazolam-glucuronide, periplasmatic (MDZGLCt2pp)
   H+ [periplasm] + Midazolam-Glucuronide [periplasm] => H+ [cytosol] + Midazolam-Glucuronide [cytosol]

729. Midazolam Glucuronide diffusion extracellular to periplasm (MDZ_GLCtex)
   Midazolam Glucuronide [extracellular space] <=> Midazolam Glucuronide [periplasm]

730. Glucuronate transport in via proton symport Midazolam Glucuronide, periplasmatic (MDZ_GLCt2pp)
   H+ [periplasm] + Midazolam Glucuronide [periplasm] => H+ [cytosol] + Midazolam Glucuronide [cytosol]

731. beta-glucuronidase reaction product export Midazolam, periplasmatic (MDZtepp)
   Midazolam [cytosol] => Midazolam [periplasm]

732. Midazolam diffusion extracellular to periplasm (MDZtex)
   Midazolam [extracellular space] <=> Midazolam [periplasm]

733. methanol diffusion extracellular to periplasm (MEOHtex)
   methanol [extracellular space] <=> methanol [periplasm]

734. Methanol Diffusion, periplasmatic (MEOHt2pp)
   methanol [periplasm] <=> methanol [cytosol]

735. L-methionyl-L-alanine diffusion extracellular to periplasm (METALAtex)
   L-methionyl-L-alanine [extracellular space] <=> L-methionyl-L-alanine [periplasm]

736. L-methionyl-L-alanine transport via ABC system, periplasmatic (METALAabcpp)
   ATP [cytosol] + H2O [cytosol] + L-methionyl-L-alanine [periplasm] => ADP [cytosol] + H+ [cytosol] + L-methionyl-L-alanine [cytosol] + phosphate [cytosol]

737. L-methionine-R-sulfoxide diffusion extracellular to periplasm (METSOX_R_Ltex)
   L-methionine-R-sulfoxide [extracellular space] <=> L-methionine-R-sulfoxide [periplasm]

738. L-methionine R-oxide transport via ABC system, periplasmatic (METSOX2abcpp)
   ATP [cytosol] + H2O [cytosol] + L-methionine-R-sulfoxide [periplasm] => ADP [cytosol] + H+ [cytosol] + L-methionine-R-sulfoxide [cytosol] + phosphate [cytosol]

739. L-Methionine Sulfoxide diffusion extracellular to periplasm (METSOX_S_Ltex)
   L-Methionine Sulfoxide [extracellular space] <=> L-Methionine Sulfoxide [periplasm]

740. L-methionine S-oxide transport via ABC system, periplasmatic (METSOX1abcpp)
   ATP [cytosol] + H2O [cytosol] + L-Methionine Sulfoxide [periplasm] => ADP [cytosol] + H+ [cytosol] + L-Methionine Sulfoxide [cytosol] + phosphate [cytosol]

741. D-Methionine diffusion extracellular to periplasm (MET_Dtex)
   D-Methionine [extracellular space] <=> D-Methionine [periplasm]

742. D-methionine transport via ABC system, periplasmatic (METDabcpp)
   ATP [cytosol] + H2O [cytosol] + D-Methionine [periplasm] => ADP [cytosol] + H+ [cytosol] + D-Methionine [cytosol] + phosphate [cytosol]

743. L-methionine diffusion extracellular to periplasm (MET_Ltex)
   L-methionine [extracellular space] <=> L-methionine [periplasm]

744. L-methionine transport via ABC system, periplasmatic (METabcpp)
   ATP [cytosol] + H2O [cytosol] + L-methionine [periplasm] => ADP [cytosol] + H+ [cytosol] + L-methionine [cytosol] + phosphate [cytosol]

745. magnesium diffusion extracellular to periplasm (MG2tex)
   magnesium [extracellular space] <=> magnesium [periplasm]

746. magnesium transport via ABC system, periplasmatic (MG2abcpp)
   ATP [cytosol] + H2O [cytosol] + magnesium [periplasm] => ADP [cytosol] + H+ [cytosol] + magnesium [cytosol] + phosphate [cytosol]

747. magnesium transport in/out via permease (no H+), periplasmatic (MGt5pp)
   magnesium [cytosol] <=> magnesium [periplasm]

748. Misonidazole Glucuronide diffusion extracellular to periplasm (MISO_GLCtex)
   Misonidazole Glucuronide [extracellular space] <=> Misonidazole Glucuronide [periplasm]

749. Glucuronate transport in via proton symport Misonidazole Glucuronide, periplasmatic (MISO_GLCt2pp)
   H+ [periplasm] + Misonidazole Glucuronide [periplasm] => H+ [cytosol] + Misonidazole Glucuronide [cytosol]

750. beta-glucuronidase reaction product export Misonidazole, periplasmatic (MISOtepp)
   Misonidazole [cytosol] => Misonidazole [periplasm]

751. Misonidazole diffusion extracellular to periplasm (MISOtex)
   Misonidazole [extracellular space] <=> Misonidazole [periplasm]

752. Menaquinone Secretion/ Uptake (Menaquinone 8), periplasmatic (MK8tpp)
   Menaquinone 8 [cytosol] <=> Menaquinone 8 [periplasm]

753. Menaquinone 8 diffusion extracellular to periplasm (MQN8tex)
   Menaquinone 8 [extracellular space] <=> Menaquinone 8 [periplasm]

754. Mn2+ diffusion extracellular to periplasm (MN2tex)
   Mn2+ [extracellular space] <=> Mn2+ [periplasm]

755. manganese transport in via proton symport, periplasmatic (MNt2pp)
   H+ [periplasm] + Mn2+ [periplasm] => H+ [cytosol] + Mn2+ [cytosol]

756. D-Mannitol diffusion extracellular to periplasm (MNLtex)
   D-Mannitol [extracellular space] <=> D-Mannitol [periplasm]

757. mannitol transport via PEP:Pyr PTS, periplasmatic (MNLptspp)
   D-Mannitol [periplasm] + Phosphoenolpyruvate [cytosol] => D-Mannitol 1-phosphate [cytosol] + Pyruvate [cytosol]

758. 3-(n-Morpholino)Propanesulfonic Acid diffusion extracellular to periplasm (MOPStex)
   3-(n-Morpholino)Propanesulfonic Acid [extracellular space] <=> 3-(n-Morpholino)Propanesulfonic Acid [periplasm]

759. MOPS transport via ABC system, periplasmatic (MOPSabcpp)
   ATP [cytosol] + H2O [cytosol] + 3-(n-Morpholino)Propanesulfonic Acid [periplasm] => ADP [cytosol] + H+ [cytosol] + 3-(n-Morpholino)Propanesulfonic Acid [cytosol] + phosphate [cytosol]